Aminobenzoate degradation in Treponema primitia (strain ATCC BAA-887 / DSM 12427 / ZAS-2)
Subsystem of Path2Models BMID000000140242, a genome-scale metabolic model of Treponema primitia (strain ATCC BAA-887 / DSM 12427 / ZAS-2). It holds 2 reactions and 2 genes.
The model assigns no subsystems; reactions are grouped by the KEGG pathway of their KEGG reaction, so a group may be only a fragment of its pathway. Arrows are two-way because the pipeline did not curate directions.

1. 4-Nitrophenyl phosphate phosphohydrolase, EC 3.1.3.1, 3.1.3.2, 3.1.3.41
   H2O + 4-nitrophenyl phosphate <-> H(+) + 4-nitrophenolate + phosphate  (intracellular)
   Genes: TREPR_1330

2. Benzoyl phosphate phosphohydrolase, EC 3.6.1.7
   H2O + Benzoyl phosphate <-> 2 H(+) + benzoate + phosphate  (intracellular)
   Genes: TREPR_0734

Genes: TREPR_1330, TREPR_0734